One subsystem of KBase model GCF_001189295.1, a genome-scale metabolic model of Chondromyces crocatus: 60 reactions and 79 genes.
The model file names no subsystems; reactions are grouped by the subsystem or pathway that their identifiers have in BiGG, VMH, KEGG or MetaCyc, so a group may be only a fragment of its pathway.

reaction | equation | compartment | EC | gene rule | PMID
guanosine-3',5'-bis(diphosphate) 3'-diphosphohydrolase | H2O + Guanosine 3',5'-bis(diphosphate) -> PPi + GDP | cytosol | 3.1.7.2 | CMC5_RS20125 | -
ATP:AMP phosphotransferase | ATP + AMP + H+ <-> 2 ADP | cytosol | 2.7.4.3 | CMC5_RS41990 | -
1-(5-Phospho-D-ribosyl)-5-amino-4-imidazolecarboxylate carboxy-lyase | H+ + 5'-Phosphoribosyl-4-carboxy-5-aminoimidazole -> CO2 + AIR | cytosol | 4.1.1.21 | (CMC5_RS17100 and CMC5_RS17105) or CMC5_RS17105 or CMC5_RS17100 | -
2-(Formamido)-N1-(5-phosphoribosyl)acetamidine cyclo-ligase (ADP-forming) | ATP + 5'-Phosphoribosylformylglycinamidine <-> ADP + Phosphate + H+ + AIR | cytosol | 6.3.3.1 | CMC5_RS03835 | -
Allantoate amidinohydrolase | H2O + Allantoate <-> Urea + Ureidoglycolate | cytosol | 3.5.3.4 | CMC5_RS34885 | -
Urea amidohydrolase | H2O + 2 H+ + Urea -> CO2 + 2 NH3 | cytosol | 3.5.1.5 | (CMC5_RS13775 and CMC5_RS13770) or (CMC5_RS13780 and CMC5_RS13785) | -
rxn04457 | 5-Hydroxy-2-oxo-4-ureido-2,5-dihydro-1H-imidazole-5-carboxylate -> CO2 + (R)-Allantoin | cytosol | - | - | -
5-phosphoribosylamine:diphosphate phospho-alpha-D-ribosyltransferase (glutamate-amidating) | H2O + L-Glutamine + PRPP -> PPi + L-Glutamate + H+ + 5-Phosphoribosylamine | cytosol | 2.4.2.14 | CMC5_RS17005 and CMC5_RS24895 | -
5-Phospho-D-ribosylamine:glycine ligase (ADP-forming) | ATP + Glycine + 5-Phosphoribosylamine -> ADP + Phosphate + H+ + GAR | cytosol | 6.3.4.13 | CMC5_RS40800 | -
10-Formyltetrahydrofolate:5'-phosphoribosylglycinamide formyltransferase | 10-Formyltetrahydrofolate + GAR <-> H+ + Tetrahydrofolate + N-Formyl-GAR | cytosol | 2.1.2.2 | CMC5_RS01170 | -
10-Formyltetrahydrofolate:5'-phosphoribosyl-5-amino-4-imidazolecarboxamide formyltransferase | 10-Formyltetrahydrofolate + AICAR <-> Tetrahydrofolate + FAICAR | cytosol | 2.1.2.3 | CMC5_RS23790 | -
IMP 1,2-hydrolase (decyclizing) | H2O + IMP <-> FAICAR | cytosol | 2.1.2.3, 3.5.4.10 | CMC5_RS23790 | -
5'-Phosphoribosylformylglycinamide:L-glutamine amido-ligase (ADP-forming) | H2O + ATP + L-Glutamine + N-Formyl-GAR -> ADP + Phosphate + L-Glutamate + H+ + 5'-Phosphoribosylformylglycinamidine | cytosol | 6.3.5.3 | CMC5_RS10485 and CMC5_RS37580 and CMC5_RS38655 | -
ATP:GDP phosphotransferase | ATP + GDP <-> ADP + GTP | cytosol | 2.7.4.6 | CMC5_RS27705 | -
Adenosine 5'-monophosphate phosphohydrolase | H2O + AMP -> Phosphate + Adenosine | cytosol | 3.1.3.5 | CMC5_RS43270 and CMC5_RS16135 and CMC5_RS35820 and CMC5_RS02425 | -
Adenosine ribohydrolase | H2O + Adenosine <-> D-Ribose + Adenine | cytosol | 3.2.2.1, 3.2.2.7, 3.2.2.8 | CMC5_RS13120 | -
Xanthosine ribohydrolase | H2O + Xanthosine <-> D-Ribose + XAN | cytosol | 3.2.2.1, 3.2.2.8 | CMC5_RS13120 | -
Inosine ribohydrolase | H2O + Inosine <-> D-Ribose + HYXN | cytosol | 3.2.2.1, 3.2.2.2, 3.2.2.8 | CMC5_RS13120 | -
Guanosine ribohydrolase | H2O + Guanosine <-> D-Ribose + Guanine | cytosol | 3.2.2.1, 3.2.2.8 | CMC5_RS13120 | -
guanosine:phosphate alpha-D-ribosyltransferase | Phosphate + Guanosine <-> Guanine + Ribose 1-phosphate | cytosol | 2.4.2.1, 2.4.2.15 | CMC5_RS36110 | -
GMP:diphosphate 5-phospho-alpha-D-ribosyltransferase | PRPP + Guanine -> PPi + H+ + GMP | cytosol | 2.4.2.22, 2.4.2.7, 2.4.2.8 | CMC5_RS02790 | -
Guanosine 5'-monophosphate phosphohydrolase | H2O + GMP -> Phosphate + Guanosine | cytosol | 3.1.3.5 | CMC5_RS43270 and CMC5_RS02425 and CMC5_RS16135 and CMC5_RS35820 | -
ATP:GMP phosphotransferase | ATP + H+ + GMP <-> ADP + GDP | cytosol | 2.7.4.8 | CMC5_RS24630 | -
Deoxyguanosine:orthophosphate ribosyltransferase | Phosphate + Deoxyguanosine <-> Guanine + deoxyribose-1-phosphate | cytosol | 2.4.2.1, 2.4.2.4 | CMC5_RS36110 | -
Guanine aminohydrolase | H2O + H+ + Guanine -> NH3 + XAN | cytosol | 3.5.4.3 | CMC5_RS10845 | -
hypoxanthine:NAD+ oxidoreductase | H2O + NAD + HYXN <-> NADH + H+ + XAN | cytosol | 1.17.1.4 | (CMC5_RS04705 and CMC5_RS40880) or (CMC5_RS36215 and CMC5_RS41220) or (CMC5_RS36210 and CMC5_RS36205) or (CMC5_RS36210 and CMC5_RS36205) | -
xanthine:NAD+ oxidoreductase | H2O + NAD + XAN -> NADH + H+ + Urate | cytosol | 1.1.1.204, 1.17.1.4 | (CMC5_RS04705 and CMC5_RS40880) or (CMC5_RS36210 and CMC5_RS36215 and CMC5_RS36205 and CMC5_RS41220) | -
XMP:pyrophosphate phosphoribosyltransferase | PRPP + XAN -> PPi + H+ + XMP | cytosol | 2.4.2.22, 2.4.2.8 | CMC5_RS02790 | -
Xanthosine 5'-phosphate phosphohydrolase | H2O + XMP -> Phosphate + Xanthosine | cytosol | 3.1.3.5 | CMC5_RS43270 and CMC5_RS35820 and CMC5_RS16135 and CMC5_RS02425 | -
Xanthosine:orthophosphate ribosyltransferase | Phosphate + Xanthosine <-> XAN + Ribose 1-phosphate | cytosol | 2.4.2.-, 2.4.2.1 | CMC5_RS36110 | -
inosine:phosphate alpha-D-ribosyltransferase | Phosphate + Inosine <-> HYXN + Ribose 1-phosphate | cytosol | 2.4.2.1, 2.4.2.15 | CMC5_RS36110 | -
IMP:diphosphate phospho-D-ribosyltransferase | PRPP + HYXN -> PPi + H+ + IMP | cytosol | 2.4.2.8 | CMC5_RS02790 | -
IMP:L-aspartate ligase (GDP-forming) | GTP + L-Aspartate + IMP -> Phosphate + GDP + 2 H+ + Adenylosuccinate | cytosol | 6.3.4.4 | CMC5_RS05065 and CMC5_RS29495 | -
N6-(1,2-dicarboxyethyl)AMP AMP-lyase (fumarate-forming) | Adenylosuccinate <-> AMP + Fumarate | cytosol | 4.3.2.2 | CMC5_RS03070 | -
1-(5'-Phosphoribosyl)-5-amino-4-(N-succinocarboxamide)-imidazole AMP-lyase | SAICAR <-> H+ + Fumarate + AICAR | cytosol | 4.3.2.2 | CMC5_RS03070 | -
Inosine 5'-monophosphate phosphohydrolase | H2O + IMP -> Phosphate + Inosine | cytosol | 3.1.3.5, 3.1.3.99 | CMC5_RS43270 and CMC5_RS16135 and CMC5_RS35820 and CMC5_RS02425 | -
IMP:NAD+ oxidoreductase | H2O + NAD + IMP <-> NADH + H+ + XMP | cytosol | 1.1.1.205 | CMC5_RS05995 and CMC5_RS09955 and CMC5_RS10260 | -
Xanthosine-5'-phosphate:ammonia ligase (AMP-forming) | ATP + NH3 + XMP -> PPi + AMP + 3 H+ + GMP | cytosol | 6.3.4.1, 6.3.5.2 | - | -
Deoxyinosine:orthophosphate ribosyltransferase | Phosphate + Deoxyinosine <-> HYXN + deoxyribose-1-phosphate | cytosol | 2.4.2.1, 2.4.2.4 | CMC5_RS36110 | -
Deoxyadenosine:orthophosphate ribosyltransferase | Phosphate + Deoxyadenosine <-> Adenine + deoxyribose-1-phosphate | cytosol | 2.4.2.1 | CMC5_RS36110 | -
AMP:diphosphate phospho-D-ribosyltransferase | PRPP + Adenine -> PPi + AMP + H+ | cytosol | 2.4.2.7, 2.4.2.8 | CMC5_RS21285 | -
Adenosine:phosphate alpha-D-ribosyltransferase | Phosphate + Adenosine <-> Adenine + Ribose 1-phosphate | cytosol | 2.4.2.1 | CMC5_RS36110 | -
1-(5-Phosphoribosyl)-5-amino-4-carboxyimidazole:L-aspartate ligase (ADP-forming) | ATP + L-Aspartate + 5'-Phosphoribosyl-4-carboxy-5-aminoimidazole -> ADP + Phosphate + H+ + SAICAR | cytosol | 6.3.2.6 | CMC5_RS10480 | -
ATP:IDP phosphotransferase | ATP + IDP <-> ADP + ITP | cytosol | 2.7.4.6 | CMC5_RS27705 | -
ADPribose ribophosphohydrolase | H2O + ADPribose -> AMP + 2 H+ + ribose-5-phosphate | cytosol | 3.6.1.-, 3.6.1.13, 3.6.1.21 | CMC5_RS03010 | -
2'-Deoxyadenosine 5'-diphosphate:oxidized-thioredoxin 2'-oxidoreductase | ADP + trdrd -> H2O + dADP + trdox | cytosol | 1.17.4.1 | CMC5_RS12235 or CMC5_RS12230 | -
ATP:dAMP phosphotransferase | ATP + H+ + dAMP <-> ADP + dADP | cytosol | 2.7.4.11, 2.7.4.3 | CMC5_RS41990 | -
ATP:dADP phosphotransferase | ATP + dADP <-> ADP + dATP | cytosol | 2.7.4.6 | CMC5_RS27705 | -
ATP:sulfate adenylyltransferase | ATP + Sulfate <-> PPi + APS | cytosol | 2.7.7.4 | CMC5_RS00380 or CMC5_RS00385 | -
ATP:adenylylsulfate 3'-phosphotransferase | ATP + APS <-> ADP + 3-phosphoadenylylsulfate + H+ | cytosol | 2.7.1.25 | CMC5_RS16205 | -
ATP:GTP 3'-diphosphotransferase | ATP + GTP <-> AMP + 2 H+ + Guanosine 5'-triphosphate,3'-diphosphate | cytosol | 2.7.6.5 | CMC5_RS20125 and CMC5_RS01020 | -
ATP diphosphate-lyase (cyclizing; 3',5'-cyclic-AMP-forming) | ATP -> PPi + H+ + cAMP | cytosol | 4.6.1.1 | (CMC5_RS06440 and CMC5_RS01185 and CMC5_RS36630 and CMC5_RS06450 and CMC5_RS11435 and CMC5_RS28875 and CMC5_RS05825 and CMC5_RS12185 and CMC5_RS12485 and CMC5_RS38070 and CMC5_RS08605 and CMC5_RS35095 and CMC5_RS23835 and CMC5_RS22025 and CMC5_RS04570 and CMC5_RS06915 and CMC5_RS13055 and CMC5_RS17735 and CMC5_RS43755 and CMC5_RS40055 and CMC5_RS30840 and CMC5_RS06370 and CMC5_RS05970 and CMC5_RS33915 and CMC5_RS22710 and CMC5_RS09880 and CMC5_RS03785 and CMC5_RS22210) or (CMC5_RS06440 and CMC5_RS01185 and CMC5_RS36630 and CMC5_RS06450 and CMC5_RS11435 and CMC5_RS28875 and CMC5_RS05825 and CMC5_RS12185 and CMC5_RS12485 and CMC5_RS38070 and CMC5_RS08605 and CMC5_RS35095 and CMC5_RS23835 and CMC5_RS22025 and CMC5_RS04570 and CMC5_RS06915 and CMC5_RS13055 and CMC5_RS17735 and CMC5_RS43755 and CMC5_RS40055 and CMC5_RS30840 and CMC5_RS06370 and CMC5_RS05970 and CMC5_RS33915 and CMC5_RS09880 and CMC5_RS22710 and CMC5_RS03785 and CMC5_RS22210) | -
2'-Deoxyguanosine 5'-diphosphate:oxidized-thioredoxin 2'-oxidoreductase | GDP + trdrd -> H2O + dGDP + trdox | cytosol | 1.17.4.1 | CMC5_RS12235 or CMC5_RS12230 | -
ATP:(d)GMP phosphotransferase | ATP + H+ + dGMP <-> ADP + dGDP | cytosol | 2.7.4.12, 2.7.4.8 | CMC5_RS24630 | -
ATP:dGDP phosphotransferase | ATP + dGDP <-> ADP + dGTP | cytosol | 2.7.4.6 | CMC5_RS27705 | -
dGTP triphosphohydrolase | H2O + dGTP <-> Deoxyguanosine + Triphosphate | cytosol | 3.1.5.1 | CMC5_RS21365 | -
ATP:deoxyguanosine 5'-phosphotransferase | ATP + Deoxyguanosine <-> ADP + H+ + dGMP | cytosol | 2.7.1.113 | CMC5_RS42100 | -
2'-Deoxyguanosine 5'-monophosphate phosphohydrolase | H2O + dGMP -> Phosphate + Deoxyguanosine | cytosol | 3.1.3.5 | CMC5_RS43270 and CMC5_RS16135 and CMC5_RS35820 and CMC5_RS02425 | -
ATP:deoxyadenosine 5'-phosphotransferase | ATP + Deoxyadenosine <-> ADP + H+ + dAMP | cytosol | 2.7.1.76 | CMC5_RS42100 | -
2'-Deoxyadenosine 5'-monophosphate phosphohydrolase | H2O + dAMP -> Phosphate + Deoxyadenosine | cytosol | 3.1.3.5 | CMC5_RS43270 and CMC5_RS35820 and CMC5_RS16135 and CMC5_RS02425 | -

Subsystem: Purine metabolism